Published model iJP815: Exchange and demand reactions
Organism: an organism that the file does not name
67 reactions.

Boundary reactions, extra_organism, leaves the system: L-Histidine; L-Alanine; Fumarate; L-Phenylalanine; 2-Oxoglutarate; D-Glucarate; Succinate; (R)-Lactate; D-Galactarate; L-Lysine; D-Gluconic acid; Putrescine; L-Serine; Betaine; Choline; D-Alanine; L-Cysteine; L-Arginine; Glycerol; L-Isoleucine; Thiosulfate; L-Methionine; Spermidine; L-Leucine; L-Asparagine; 2-Dehydro-D-gluconate; Carbon; L-Ornithine; CO2; 4-Aminobutanoate; beta-Alanine; D-Ribose; Glycolate; Cytosine; Nitrate; D-Galactonate; Uracil; Acetate; (S)-Malate; L-Tyrosine; D-Fructose; L-Glutamine; 1,5-Gluconolactone; L-Threonine; L-Aspartate; L-Proline; Benzoate; Ethanol; (S)-Lactate; Glycine; D-Serine; L-Glutamate; L-Tryptophan; L-Valine; Taurine.
Boundary reactions, cytosol, leaves the system: 1,6-Dihydroxy-cis-2,4-cyclohexadiene-1-carboxylic acid.
Boundary reactions, extra_organism, both ways: Orthophosphate; Biomass; H2O; Sodium; NH4+; D-Glucose; Sulfate; H+; Potassium; Oxygen.
Boundary reactions, cytosol, both ways: Power.